AGORA 1.03 Streptococcus infantis ATCC 700779: Squalene and cholesterol synthesis
Organism: Streptococcus infantis ATCC 700779
6 reactions and 7 genes.

- 2 H+ + Hydroxymethylglutaryl-CoA + 2 NADH => CoA + (R)-mevalonate + 2 NAD+ in the cytosol. Hydroxymethylglutaryl CoA reductase (ir), encoded by g.3632.peg.233.
- ATP + (R)-mevalonate => (R)-5-phosphonatomevalonate(3-) + ADP + H+ in the cytosol. Mevalonate Kinase (ATP) Cytosol, encoded by g.3632.peg.129 or g.3632.peg.960.
- (R)-5-phosphonatomevalonate(3-) + ATP => (R)-5-Diphosphomevalonate + ADP in the cytosol. Phosphomevalonate Kinase, Cytosol, encoded by g.3632.peg.465.
- (R)-5-Diphosphomevalonate + ATP => ADP + CO2 + Isopentenyl diphosphate + phosphate in the cytosol. Diphosphomevalonate Decarboxylase, Cytosol, encoded by g.3632.peg.360.
- Isopentenyl diphosphate <=> Dimethylallyl diphosphate in the cytosol. Isopentenyl-Diphosphate D-Isomerase (EC 5.3.3.2), encoded by g.3632.peg.223.
- CoA + H+ + Hydroxymethylglutaryl-CoA <=> Acetoacetyl-CoA + Acetyl-CoA + H2O in the cytosol. Hydroxymethylglutaryl CoA synthase (EC 2.3.3.10), encoded by g.3632.peg.361.